A KEGG organism pathway
Organism: Klebsiella pneumoniae 30660/NJST258_1 (Prokaryotes > Bacteria > Enterobacteria > Klebsiella)
Derived from the reference map by orthology, which does not show that the pathway is active here.

Reactions:
1-Hydroxymethylnaphthalene => 1-Naphthaldehyde. 1-Hydroxymethylnaphthalene + NAD+ <=> 1-Naphthaldehyde + NADH + H+ (R06917, EC 1.1.1.1). Catalysed by alcohol dehydrogenase: KPNJ1_05391; S-(hydroxymethyl)glutathione dehydrogenase / alcohol dehydrogenase: KPNJ1_02518; acetaldehyde dehydrogenase / alcohol dehydrogenase: KPNJ1_02248; alcohol dehydrogenase, propanol-preferring: KPNJ1_02625.
(2-Naphthyl)methanol => 2-Naphthaldehyde. (2-Naphthyl)methanol + NAD+ <=> 2-Naphthaldehyde + NADH + H+ (R06927, EC 1.1.1.1). Catalysed by alcohol dehydrogenase: KPNJ1_05391; S-(hydroxymethyl)glutathione dehydrogenase / alcohol dehydrogenase: KPNJ1_02518; acetaldehyde dehydrogenase / alcohol dehydrogenase: KPNJ1_02248; alcohol dehydrogenase, propanol-preferring: KPNJ1_02625.

This pathway is Naphthalene degradation - Klebsiella pneumoniae 30660/NJST258_1.
KEGG pathway kpa00626
Class: Metabolism > Xenobiotics biodegradation and metabolism
